Reactions with no subsystem in Parabacteroides merdae ATCC 43184 (part 1 of 2)
Subsystem of Generated by homology with MetaCyc database (JunGeng/Microbiota-D3), a genome-scale metabolic model of Parabacteroides merdae ATCC 43184. It holds 245 reactions and 257 genes.

1. palmitoleoyl-CoA synthetase (transporting), EC 6.2.1.3
   ATP + CoA + palmitoleate -> AMP + palmitoleoyl-CoA + diphosphate  (system)
   Genes: DY317_RS01675
   Evidence: PMID 10328825, 12966144, 12034706

2. oleoyl-CoA synthetase (transporting), EC 6.2.1.3
   ATP + CoA + oleate -> AMP + oleoyl-CoA + diphosphate  (system)
   Genes: DY317_RS01675
   Evidence: PMID 10328825, 12966144, 12034706

3. cis-vaccenoyl-CoA synthetase (transporting), EC 6.2.1.3
   ATP + CoA + cis-vaccenate -> AMP + cis-vaccenoyl-CoA + diphosphate  (system)
   Genes: DY317_RS01675
   Evidence: PMID 10328825, 12966144, 12034706

4. galactoside-arabinose galactohydrolase
   3-O-beta-D-galactopyranosyl-D-arabinose + H2O -> aldehydo-D-arabinose + beta-D-galactopyranose  (system)
   Genes: DY317_RS02405 or lacZ or DY317_RS15715 or DY317_RS17355 or DY317_RS04955

5. D-3,4-dihydroxybutanal reductase, EC 1.1.1.2
   (3R)-3,4-dihydroxybutanal + NADPH + H+ -> 1,3,4-butanetriol + NADP+  (system)
   Genes: DY317_RS00105

6. tRNA threonylcarbamoyladenosine dehydratase
   ATP + N6-L-threonylcarbamoyladenine37-tRNAs -> ADP + Cyclic-N6-threonylcarbamoyl-A37-tRNAs + H+ + phosphate  (system)
   Genes: DY317_RS09125

7. protein-lysine deacetylase
   CPD3O-0 + NAD+ + H2O -> 2''-O-acetyl-ADP-ribose + nicotinamide + Protein-L-lysine  (system)
   Genes: DY317_RS08060

8. 23S rRNA m7G2069 methyltransferase, EC 2.1.1.264
   23S-rRNA-guanine-2069 + S-Adenosyl-L-methionine -> 23S-rRNA-N7-methylguanine-2069 + S-adenosyl-L-homocysteine  (system)
   Genes: DY317_RS09315

9. S-adenosylhomocysteine deaminase, EC 3.5.4.28
   S-adenosyl-L-homocysteine + H2O -> ammonium + S-Inosyl-L-homocysteine  (system)
   Genes: DY317_RS03160

10. glycerol-2-phosphate phosphatase;glycerol-2-phosphatase, EC 3.1.3.19
   glycerol 2-phosphate + H2O -> glycerol + phosphate  (system)
   Genes: DY317_RS07780

11. (S)-NADHX dehydratase, EC 4.2.1.136
   ADP + (S)-NADHX -> AMP + NADH + H+ + phosphate  (system)
   Genes: DY317_RS05165
   Evidence: PMID 21994945

12. inosine triphosphate pyrophosphatase, EC 3.6.1.66, 3.6.1.9
   ITP + H2O -> IMP + diphosphate + H+  (system)
   Genes: DY317_RS09555

13. GTPase;GTP triphosphatase;GTP phosphatase;GTP phosphohydrolase;GTPase, ribosome-stimulated, EC 3.6.5.1, 3.6.5.2, 3.6.5.3, 3.6.5.4, 3.6.5.5, 3.6.5.6, 3.6.1.15
   GTP + H2O -> GDP + H+ + phosphate  (system)
   Genes: rsgA or hflX or era or der or typA or meaB or lepA or DY317_RS00985

14. sucrose kinase
   ATP + sucrose <-> ADP + sucrose 6G-phosphate + H+  (system)
   Genes: DY317_RS00420
   Evidence: PMID 21931163

15. L-glyceraldehyde 3-phosphate reductase
   L-glyceraldehyde 3-phosphate + NADPH + H+ -> sn-glycerol 3-phosphate + NADP+  (system)
   Genes: mgrA

16. beta-galactosidase
   alpha-lactose <-> allolactose  (system)
   Genes: DY317_RS02405 or lacZ or DY317_RS15715 or DY317_RS17355 or DY317_RS04955

17. allothreonine acetaldehyde-lyase (glycine-forming)
   ALLO-THR -> acetaldehyde + glycine  (system)
   Genes: glyA

18. 3-hydroxyhexadecanoyl-CoA:glycine 3-hydroxyhexadecanoyltransferase
   3-hydroxyhexadecanoyl-CoA + glycine -> CoA + commendamide + H+  (system)
   Genes: glsB

19. beta-1,6-galactofuranosyltransferase
   octyl alpha-D-glucopyranoside + UDP-alpha-D-galactofuranose -> octyl beta-1,6-D-galactofuranosyl-alpha-D-glucopyranoside + H+ + UDP  (system)
   Genes: WP_022321706.1

20. Ap3A synthetase
   ADP + ATP + H+ -> bis(5'-adenosyl) triphosphate + diphosphate  (system)
   Genes: lysS

21. Ap4A synthetase
   2 ATP + H+ -> bis(5'-adenosyl) tetraphosphate + diphosphate  (system)
   Genes: lysS

22. murein hydrolase
   Peptidoglycan-dimer -> GlcNAc-1-6-anhydro-MurNAc-pentapeptide + NAcMur-Peptide-NAcGlc-Undecaprenols  (system)
   Genes: DY317_RS11905 or DY317_RS16930

23. 3 methyl-adenine DNA glycosylase, EC 3.2.2.20
   DNA-3-methyladenines + H2O -> 3-methyladenine + DNA with removed adenine mismatch leaving an AP site  (system)
   Genes: DY317_RS14570

24. galactoside O-acetyltransferase, EC 2.3.1.18
   acetyl-CoA + Beta-D-Galactosides -> 6-Acetyl-Beta-D-Galactosides + CoA  (system)
   Genes: DY317_RS03595

25. 4-nitrobenzaldehyde reductase, EC 1.1.1.91
   4-nitrobenzaldehyde + NADPH + H+ -> 4-nitrobenzyl alcohol + NADP+  (system)
   Genes: DY317_RS01325

26. dTTP pyrophosphatase;dTTP pyrophosphohydrolase, EC 3.6.1.9
   dTTP + H2O -> diphosphate + H+ + dTMP  (system)
   Genes: DY317_RS16100

27. NADH pyrophosphatase, EC 3.6.1.22
   NADH + H2O -> AMP + reduced beta-nicotinamide D-ribonucleotide + 2 H+  (system)
   Genes: nudC

28. 1-deoxy-D-xylulose kinase
   ATP + 1-deoxy-D-xylulose -> ADP + 1-deoxy-D-xylulose 5-phosphate + H+  (system)
   Genes: DY317_RS16535

29. protein-(glutamine-N5) methyltransferase, EC 2.1.1.297
   -Gln- + S-Adenosyl-L-methionine -> S-adenosyl-L-homocysteine + H+ + N(5)-methyl-L-glutamine residue  (system)
   Genes: prmC

30. peptidoglycan DD-endopeptidase MepM;murein DD-endopeptidase;peptidoglycan DD-endopeptidase MepH;meso-diaminopimelic acid-D-alanyl endopeptidase
   CPD0-1181 + H2O -> CPD0-1182 + CPD0-1183  (system)
   Genes: DY317_RS06475 or DY317_RS04530

31. fructose-6-phosphate aldolase
   beta-D-fructofuranose 6-phosphate <-> dihydroxyacetone + D-glyceraldehyde 3-phosphate  (system)
   Genes: fsa

32. cysteine sulfinate desulfinase
   3-sulfino-L-alanine + H2O -> L-alanine + H+ + sulfite  (system)
   Genes: DY317_RS06980

33. sulfide-sulfite quinone oxidoreductase, EC 1.8.5.8, 1.8.5.5
   ETR-Quinones + hydrogen sulfide + H+ + sulfite <-> ETR-Quinols + thiosulfate  (system)
   Genes: DY317_RS07610

34. uracil-DNA glycosylase, EC 3.2.2.27
   2'-deoxyuridine in DNA + H2O -> DNA with removed adenine mismatch leaving an AP site + uracil  (system)
   Genes: ung or ung

35. xanthosine triphosphate pyrophosphatase, EC 3.6.1.66
   H2O + XTP -> diphosphate + H+ + XMP  (system)
   Genes: DY317_RS09555

36. xanthosine-5'-phosphate:ammonia ligase (AMP-forming)
   ammonium + ATP + XMP -> AMP + GMP + diphosphate + 2 H+  (system)
   Genes: guaA or guaA

37. deoxyinosine triphosphate pyrophosphatase, EC 3.6.1.66
   dITP + H2O -> dIMP + diphosphate + H+  (system)
   Genes: DY317_RS09555

38. dGTP triphosphohydrolase, EC 3.1.5.1
   dGTP + H2O -> 2'-deoxyguanosine + triphosphate + H+  (system)
   Genes: dgt

39. D-tartrate dehydratase, EC 4.2.1.81
   D-tartrate <-> oxaloacetate + H2O  (system)
   Genes: DY317_RS08315

40. N-succinylornithine carbamoyltransferase, EC 2.1.3.11
   carbamoyl phosphate + N2-succinyl-L-ornithine <-> N-succinyl-L-citrulline + H+ + phosphate  (system)
   Genes: DY317_RS05880

41. L-aspartate oxidase
   fumarate + L-aspartate -> 2-iminosuccinate + H+ + succinate  (system)
   Genes: nadB

42. phosphoethanolamine transferase
   core oligosaccharide-lipid A (E. coli K-12 core type) + L-1-PHOSPHATIDYL-ETHANOLAMINE + H+ -> lipid A-core-pyrophosphoethanolamine + 1,2-Diacyl-sn-glycerol  (system)
   Genes: DY317_RS01800

43. cortisone 5alpha-reductase, EC 1.3.1.22
   cortisone + NADPH + H+ -> 4,5alpha-dihydrocortisone + NADP+  (system)
   Genes: WP_005651222.1

44. D-fructuronate reductase
   (2S,3S,4S)-2,3,4,6-tetrahydroxy-5-oxohexanoate + NADPH + H+ -> D-mannonate + NADP+  (system)
   Genes: DY317_RS14605
   Evidence: PMID 22925190

45. D-gluconate 5-dehydrogenase;5-dehydro-D-gluconate reductase
   5-dehydro-D-gluconate + NADPH + H+ -> D-gluconate + NADP+  (system)
   Genes: DY317_RS14605
   Evidence: PMID 7751271

46. scyllo-inositol dehydrogenase (NADP+), EC 1.1.1.371
   scyllo-inositol + NADP+ <-> scyllo-inosose + NADPH + H+  (system)
   Genes: DY317_RS00275
   Evidence: PMID 20133360

47. cobalt-cofactor III methyltransferase, EC 2.1.1.272
   cobalt-factor III + A(H2) + S-Adenosyl-L-methionine -> S-adenosyl-L-homocysteine + an oxidized electron carrier + cobalt-precorrin-4  (system)
   Genes: cobJ

48. cholest-4-en-3-one 5alpha-reductase, EC 1.3.1.22
   cholest-4-en-3-one + NADPH + H+ -> coprostanone + NADP+  (system)
   Genes: WP_005651222.1

49. dGMP 5'-phosphate phosphohydrolase;dGMP phosphatase, EC 3.1.3.89
   dGMP + H2O -> 2'-deoxyguanosine + phosphate  (system)
   Genes: WP_005644555.1
   Evidence: PMID 15489502

50. adenosine 3' nucleotidase;adenosine 3'-phosphate phosphohydrolase;3'AMP phosphatase, EC 3.1.3.6
   adenosine 3'-monophosphate + H2O -> adenosine + phosphate  (system)
   Genes: WP_005644555.1
   Evidence: PMID 15489502

51. cytidine 3' nucleotidase;3'CMP phosphatase;cytidine 3'-phosphate phosphohydrolase, EC 3.1.3.6
   cytidine-3'-monophosphate + H2O -> cytidine + phosphate  (system)
   Genes: WP_005644555.1
   Evidence: PMID 15489502

52. beta-L-arabinofuranosidase, EC 3.2.1.185
   beta-L-arabinofuranosyl-(1rarr2)-beta-L-arabinofuranose + H2O -> 2 beta-L-arabinofuranose  (system)
   Genes: DY317_RS05340
   Evidence: PMID 21914802

53. AMP kinase (GTP), EC 2.7.4.4
   AMP + GTP -> ADP + GDP  (system)
   Genes: DY317_RS05000
   Evidence: PMID 8650159

54. GTP:adenosylcobinamide phosphotransferase, EC 2.7.1.156
   adenosylcobinamide + GTP -> adenosyl-cobinamide phosphate + GDP + H+  (system)
   Genes: DY317_RS08340

55. 2-keto-4-hydroxyglutarate aldolase, EC 4.1.3.42
   (4S)-4-hydroxy-2-oxoglutarate <-> glyoxylate + pyruvate  (system)
   Genes: DY317_RS10550
   Evidence: PMID 4560498, 1339418

56. D-alanine transaminase
   D-alanine + pyridoxal 5'-phosphate <-> pyridoxamine 5'-phosphate + pyruvate  (system)
   Genes: glyA

57. ATPase;ATP phosphatase;ATP triphosphatase, EC 3.6.1.15, 3.6.1.3
   ATP + H2O -> ADP + H+ + phosphate  (system)
   Genes: ychF

58. alpha fucosidase;alpha-fucosidase, EC 3.2.1.51
   alpha-L-fucoside + H2O -> Alcohols + L-Fucose  (system)
   Genes: DY317_RS10745 or DY317_RS10060 or DY317_RS12425 or DY317_RS10565

59. N-acetylhexosamine kinase, EC 2.7.1.162
   ATP + N-acetyl-D-hexosamines <-> ADP + N-acetyl-a-D-hexosamine-1-phosphates + H+  (system)
   Genes: DY317_RS04410

60. 11-cis-retinol dehydrogenase
   11-cis-retinol + NADP+ <-> 11-cis-retinal + NADPH + H+  (system)
   Genes: DY317_RS04795
   Evidence: PMID 12226107

61. acyl-CoA synthetase, EC 6.2.1.3
   ATP + CoA + (15Z)-tetracosenoate -> AMP + (Z)-15-tetracosenoyl-CoA + diphosphate  (system)
   Genes: DY317_RS05895
   Evidence: PMID 7937826

62. NADPHX epimerase, EC 5.1.99.6
   (R)-NADPHX -> (S)-NADPHX  (system)
   Genes: DY317_RS05165
   Evidence: PMID 21994945

63. (S)-NADPHX dehydratase, EC 4.2.1.136
   ADP + (S)-NADPHX -> AMP + NADPH + H+ + phosphate  (system)
   Genes: DY317_RS05165
   Evidence: PMID 21994945

64. pyruvate formate lyase activating enzyme;Pfl-activating enzyme, EC 1.97.1.4
   -Gly- + Reduced-flavodoxins + S-Adenosyl-L-methionine -> 5'-deoxyadenosine + FMNH + -Gly(.)- + L-methionine + H+  (system)
   Genes: pflA

65. UMP phosphatase;5'-nucleotidase;ribonucleoside monophosphate phosphohydrolase;nucleoside 5'-monophosphate phosphatase;5'-ribonucleotidase;pyrimidine nucleotidase, EC 3.1.3.5
   Ribonucleoside-Monophosphates + H2O -> phosphate + Ribonucleosides  (system)
   Genes: WP_005634060.1 or WP_005644555.1

66. acyl-CoA synthetase, EC 6.2.1.3
   (5Z,8Z,11Z,14Z,17Z)-icosapentaenoate + ATP + CoA -> AMP + (5Z,8Z,11Z,14Z,17Z)-icosapentaenoyl-CoA + diphosphate  (system)
   Genes: DY317_RS05895

67. L-serine dehydratase;L-serine ammonia-lyase;serine deaminase;L-serine deaminase, EC 4.3.1.17
   L-serine -> ammonium + pyruvate  (system)
   Genes: DY317_RS18040

68. carbamoyltransferase
   ATP + carbamoyl phosphate + C-terminal L-cysteine + H2O -> AMP + C-terminal S-carboxamide-L-cysteinyl residue + diphosphate + H+ + phosphate  (system)
   Genes: DY317_RS00995

69. DNA-AP site lyase, EC 4.2.99.18
   DNA containing an apurinic/apyrimidinic site -> 3-terminal-unsaturated-sugars + 5-Phospho-terminated-DNAs + H+  (system)
   Genes: nth

70. DNA ligase, EC 6.5.1.6, 6.5.1.2
   3-Hydroxy-Terminated-DNAs + 5-Phospho-terminated-DNAs + NAD+ -> AMP + DNA-N + beta-nicotinamide D-ribonucleotide + H+  (system)
   Genes: ligA

71. lipoyl-protein ligase
   Gcv-H + Lipoyl-ACP -> Acyl carrier protein + PROTEIN-LIPOYLLYSINE + H+  (system)
   Genes: lipB

72. palmitatemdash[acyl-carrier-protein] ligase, EC 6.2.1.20
   Acyl carrier protein + ATP + palmitate -> AMP + diphosphate + Palmitoyl-ACP  (system)
   Genes: DY317_RS00230
   Evidence: PMID 794875

73. lauratemdash[acyl-carrier-protein] ligase, EC 6.2.1.47
   Acyl carrier protein + ATP + laurate -> AMP + Dodecanoyl-ACP + diphosphate  (system)
   Genes: DY317_RS00230
   Evidence: PMID 794875

74. myristatemdash[acyl-carrier-protein] ligase, EC 6.2.1.20
   Acyl carrier protein + ATP + myristate -> AMP + Myristoyl-ACP + diphosphate  (system)
   Genes: DY317_RS00230
   Evidence: PMID 794875

75. 3'(2'),5'-bisphosphate nucleotidase, EC 3.1.3.7
   adenosine 3',5'-bisphosphate + H2O -> AMP + phosphate  (system)
   Genes: cysQ

76. methionine aminopeptidase, EC 3.4.11.18
   Protein-With-N-Terminal-Met + H2O -> L-methionine + N-Terminal amino acid  (system)
   Genes: map or map

77. peptide deformylase, EC 3.5.1.88
   (2S)-2-(formylamino)-4-(methylthio)butanoyl + H2O -> formate + (2S)-2-ammonio-4-(methylsulfanyl)butanoyl  (system)
   Genes: def

78. succinate:L-aspartate antiporter;L-aspartate:succinate antiporter
   <->
   Genes: DY317_RS15610

79. perakine reductase, EC 1.1.1.317
   perakine + NADPH + H+ -> raucaffrinoline + NADP+  (system)
   Genes: DY317_RS01340 or DY317_RS02865 or WP_011107623.1

80. N-acetylmuramoyl-L-alanine amidase;N-acetylmuramyl-L-alanine amidase, EC 3.5.1.28, 3.4.24.32
   Peptidoglycans + H2O -> ditrans,octacis-undecaprenyldiphospho-N-acetyl-(N-acetylglucosaminyl)muramate + CPD-17583  (system)
   Genes: WP_005637094.1
   Evidence: PMID 6126517, 5777325, 809432, 803507

81. peptidyl-dipeptidase, EC 3.4.15.5
   Peptidyl-Dipeptidase-Dcp-Substrates + H2O -> DIPEPTIDES + C-terminal proteinogenic amino-acid residue  (system)
   Genes: DY317_RS15870 or DY317_RS02635

82. nonspecific dipeptidase, EC 3.4.13.18
   DIPEPTIDES + H2O -> 2 Amino-Acids-20  (system)
   Genes: DY317_RS11455 or DY317_RS14945

83. Xaa-Pro dipeptidase, EC 3.4.13.9
   Dipeptides-With-Proline-Carboxy + H2O -> Amino-Acids-20 + L-proline  (system)
   Genes: DY317_RS00445

84. Beta-Ala-His dipeptidase, EC 3.4.13.20
   carnosine + H2O -> beta-alanine + L-histidine  (system)
   Genes: DY317_RS03170

85. tripeptide aminopeptidase, EC 3.4.11.4
   L-amino acid tripeptide zwitterion + H2O -> Amino-Acids-20 + DIPEPTIDES  (system)
   Genes: WP_005640027.1

86. alpha-L-rhamnosidase, EC 3.2.1.40
   6-deoxy-alpha-L-mannopyranoside + H2O -> beta-L-rhamnopyranose + Non-Rhamonsylated-Rhamnosyl-Acceptors  (system)
   Genes: DY317_RS18410 or WP_005639727.1 or DY317_RS04545 or DY317_RS09700 or WP_081446995.1

87. beta-galactosidase, EC 3.2.1.23
   Beta-D-Galactosides + H2O -> Galactose + Non-Galactosylated-Galactose-Acceptors  (system)
   Genes: DY317_RS10055

88. beta-glucosidase;beta-D-glucoside glucohydrolase, EC 3.2.1.21
   Beta-D-glucosides + H2O -> D-Glucose + Non-Glucosylated-Glucose-Acceptors  (system)
   Genes: DY317_RS12045 or xyl3A

89. chondroitin N-acetylgalactosamine-6-sulfatase, EC 3.1.6.4
   Chondroitin-GalNAc-6S + H2O -> Chondroitin-N-acetyl-galactosamines + H+ + sulfate  (system)
   Genes: DY317_RS09660

90. N-acetylgalactosamine-4-sulfatase, EC 3.1.6.12
   CHONDROITIN-4-SULFATE + H2O -> Chondroitin-N-acetyl-galactosamines + H+ + sulfate  (system)
   Genes: DY317_RS04915

91. alpha-galactosidase, EC 3.2.1.22
   Alpha-D-Galactosides + H2O -> alpha-D-galactopyranose + Non-Galactosylated-Galactose-Acceptors  (system)
   Genes: DY317_RS00420

92. UDP-N-acetylmuramoyl-L-alanyl-D-glutamate--D-lysine ligase, EC 6.3.2.37
   ATP + D-lysine + UDP-N-acetyl-alpha-D-muramoyl-L-alanyl-D-glutamate -> ADP + UDP-N-acetyl-alpha-D-muramoyl-L-alanyl-gamma-D-glutamyl-Nepsilon-D-lysine + H+ + phosphate  (system)
   Genes: DY317_RS11670

93. histone acetyltransferase, EC 2.3.1.48
   acetyl-CoA + 3-methylcrotonoyl-CoA-carboxylase-lysine -> CoA + CPD3O-0 + H+  (system)
   Genes: DY317_RS17115

94. 3'-nucleotidase;nucleoside 3'-monophosphate phosphatase, EC 3.1.3.6
   3-Phosphomonucleotides + H2O -> phosphate + Ribonucleosides  (system)
   Genes: WP_005644555.1

95. [protein]-3-O-(N-acetyl-D-glucosaminyl)-L-serine O-N-acetyl-alpha-D-glucosaminase, EC 3.2.1.169
   Protein-N-acetyl-D-glucosamin-L-serine + H2O -> N-acetyl-alpha-D-glucosamine + Protein-L-serines  (system)
   Genes: DY317_RS17115

96. [protein]-3-O-(N-acetyl-D-glucosaminyl)-L-threonine O-N-acetyl-alpha-D-glucosaminase, EC 3.2.1.169
   O-(N-acetyl-beta-D-glucosaminyl)-L-threonine residue + H2O -> N-acetyl-alpha-D-glucosamine + -Thr-  (system)
   Genes: DY317_RS17115

97. flavin transferase, EC 2.7.1.180
   FAD + -Thr- -> AMP + Protein-flavinated-threonines  (system)
   Genes: DY317_RS16115
   Evidence: PMID 23558683

98. 23S rRNA pseudouridine746 synthase, EC 5.4.99.29
   23S-rRNA-uridine746 -> 23S-rRNA-pseudouridine746  (system)
   Genes: DY317_RS05690

99. tRNA pseudouridine32 synthase, EC 5.4.99.28
   Uridine32-in-tRNA -> a pseudouridine32 in tRNA  (system)
   Genes: DY317_RS05690

100. tRNA pseudouridine55 synthase, EC 5.4.99.25
   a tRNA uridine55 -> a pseudouridine55 in tRNA  (system)
   Genes: truB

101. 23S rRNA pseudouridine1911/1915/1917 synthase, EC 5.4.99.23
   23S-rRNA-uridine1911-1915-1917 -> 23S-rRNA-pseudouridine1911-1915-1917  (system)
   Genes: DY317_RS07830 or DY317_RS14155

102. 23S rRNA pseudouridine2604 synthase, EC 5.4.99.21
   23S-rRNA-uridine2604 -> 23S-rRNA-pseudouridine2604  (system)
   Genes: DY317_RS06395

103. tyrosine kinase;tyrosine-protein kinase;protein-tyrosine kinase, EC 2.7.10.2, 2.7.12.1, 2.7.10.1
   ATP + Protein-Tyrosines -> ADP + H+ + L-tyrosine-phosphate residue  (system)
   Genes: DY317_RS11235 or DY317_RS18275 or DY317_RS01580

104. purine triphosphate:adenosylcobinamide phosphotransferase;adenosylcobinamide kinase, EC 2.7.1.156
   adenosylcobinamide + NTP -> adenosyl-cobinamide phosphate + H+ + NDP  (system)
   Genes: DY317_RS08340

105. bactoprenyl glucosyl transferase, EC 2.4.1.78
   UDP-alpha-D-glucose + di-trans,octa-cis-undecaprenyl phosphate -> beta-D-glucosyl-1-phosphoundecaprenol + UDP  (system)
   Genes: DY317_RS02715

106. keratan galactose-6-sulfatase, EC 3.1.6.4
   Keratan-Gal-6S + H2O -> Keratan-galactose + H+ + sulfate  (system)
   Genes: DY317_RS09660

107. peptidyl-tRNA hydrolase, EC 3.1.1.29
   N-Substituted-Aminoacyl-tRNA + H2O -> N-Substituted-Amino-Acids + H+ + an uncharged tRNA  (system)
   Genes: pth

108. tRNA (guanine37-N1)-methyltransferase;tRNA m1G37 methyltransferase, EC 2.1.1.228
   Guanine37-in-tRNA + S-Adenosyl-L-methionine -> S-adenosyl-L-homocysteine + H+ + an N1-methylguanine37 in tRNA  (system)
   Genes: trmD

109. tRNA pseudouridine38-40 synthase, EC 5.4.99.12
   a tRNA uridine38-40 -> a pseudouridine38-40 in tRNA  (system)
   Genes: truA

110. tRNA-dihydrouridine synthase;tRNA-dihydrouridine16 synthase
   NADPH + H+ + a tRNA containing uridine -> NADP+ + a tRNA containing 5,6-dihydrouridine  (system)
   Genes: dusB
   Evidence: PMID 11983710

111. transport of a nucleoside
   <->
   Genes: DY317_RS07810

112. D-aminoacyl-tRNA deacylase, EC 3.1.1.96
   D-aminoacyl-tRNAs + H2O -> D-Amino-Acids + H+ + an uncharged tRNA  (system)
   Genes: dtd

113. transport of phosphate, EC 7.3.2.1
   ATP + H2O -> ADP + H+ + phosphate  (system)
   Genes: pstB or pstA or pstC

114. Na+ ABC efflux transporter, EC 7.2.2.4
   ATP + H2O -> ADP + H+ + phosphate  (system)
   Genes: DY317_RS02535 or DY317_RS09620 or DY317_RS04195

115. tRNA cytosine32 2-sulfurtransferase
   ATP + 16S rRNA cytosine + C15812 + H+ + 2 Reduced-ferredoxins -> 2-Thiocytosine-32-In-tRNAs + AMP + -Cys- + 2 Oxidized-ferredoxins + diphosphate  (system)
   Genes: DY317_RS14865

116. n-hexane efflux pump
   ->
   Genes: DY317_RS16070 or DY317_RS00030 or DY317_RS17990 or DY317_RS02480 or DY317_RS01930 or DY317_RS01925 or DY317_RS14625 or DY317_RS17995 or DY317_RS14620